A KEGG organism pathway
Organism: Paenibacillus sp. 32O-W (Prokaryotes > Bacteria > Bacilli > Paenibacillus)
Projected from a reference pathway through KEGG orthologs, so not all of it need apply to this organism.

[Reactions]
  4-Hydroxyphenylglyoxylate => 4-Hydroxybenzaldehyde. 4-Hydroxyphenylglyoxylate <=> 4-Hydroxybenzaldehyde + CO2 (R02672, EC 4.1.1.7). Catalysed by benzoylformate decarboxylase: IJ21_10200.
  alpha-Oxo-benzeneacetic acid => Benzaldehyde. alpha-Oxo-benzeneacetic acid <=> Benzaldehyde + CO2 (R01764, EC 4.1.1.7). Catalysed by benzoylformate decarboxylase: IJ21_10200.
  Phenol => 4-Hydroxybenzoate. 4-Hydroxybenzoate <=> Phenol + CO2 (R01238, EC 4.1.1.61). Catalysed by flavin prenyltransferase: IJ21_23680.
  Benzonitrile => Benzoate. Benzonitrile + 2 H2O <=> Benzoate + Ammonia (R05591, EC 3.5.5.1). Catalysed by nitrilase: IJ21_31630.
  Benzamide => Benzoate. Benzamide + H2O <=> Benzoate + Ammonia (R05590, EC 3.5.1.4). Catalysed by amidase: IJ21_32270, IJ21_43070.

Name of this pathway: Aminobenzoate degradation - Paenibacillus sp. 32O-W
KEGG pathway pow00627
Class: Metabolism > Xenobiotics biodegradation and metabolism
